Hyphomicrobium-nitrativorans (paromita98/RECONSTRUCTION-OF-GENOME-SCALE-METABOLIC-MODEL): tetrapyrrole biosynthesis II (from glycine)
Organism: Hyphomicrobium nitrativorans
5 reactions and 3 genes.

reaction | equation | compartment | EC | gene rule | PMID
rxn00599_c0: Succinyl-CoA:glycine C-succinyl-transferase(decarboxylating) | H+ + Glycine + Succinyl-CoA → CO2 + 5-Aminolevulinate + CoA | cytosol | 2.3.1.37 | NC_022997_1_1936407_1937606 | -
rxn00029_c0: 5-aminolevulinate hydro-lyase (adding 5-aminolevulinate and cyclizing; porphobilinogen-forming) | 2 5-Aminolevulinate → H+ + 2 H2O + Porphobilinogen | cytosol | 4.2.1.24 | NC_022997_1_1931044_1930076 | -
rxn00060_c0: porphobilinogen:(4-[2-carboxyethyl]-3-[carboxymethyl]pyrrol-2-yl)methyltransferase (hydrolysing) | H2O + 4 Porphobilinogen → 4 NH3 + Hydroxymethylbilane | cytosol | 2.5.1.61, 4.3.1.8 | NC_022997_1_262152_261241 | -
rxn00600_c0: Succinyl-CoA:glycine C-succinyl-transferase(decarboxylating) | Glycine + Succinyl-CoA ⇌ CoA + 2-Amino-3-oxoadipate | cytosol | 2.3.1.37 | NC_022997_1_1936407_1937606 | -
rxn01627_c0: Succinyl-CoA:glycine C-succinyl-transferase(decarboxylating) | H+ + 2-Amino-3-oxoadipate → CO2 + 5-Aminolevulinate | cytosol | 2.3.1.37 | NC_022997_1_1936407_1937606 | -